ModelinRefCondition_cmp (SystemsBioinformatics/cbmpy), a genome-scale metabolic model of an organism or community that the file does not name: subsystems with one or two reactions
The model file names no subsystems; reactions are grouped by the subsystem or pathway that their identifiers have in BiGG, VMH, KEGG or MetaCyc, so a group may be only a fragment of its pathway.

Nucleotide Metabolism
1. CTP synthase (NH3), EC 6.3.4.2
   ATP + Ammonium + UTP -> ADP + 2 H+ + Phosphate + CTP  (cytosol)

Peptidoglycan biosynthesis
1. Peptidoglycan subunit synthesis Synechocystis sp. PCC6803
   Undecaprenyl-diphospho-N-acetylmuramoyl-(N-acetylglucosamine)-L-ala-D-glu-meso-2,6-diaminopimeloyl-D-ala-D-ala -> H+ + Peptidoglycan subunit of Synechocystis sp. PCC8603 + Undecaprenyl diphosphate  (cytosol)
2. Flypase
   Peptidoglycan subunit of Synechocystis sp. PCC8603 [cytosol] -> Peptidoglycan subunit of Synechocystis sp. PCC8603 [periplasm]

Vitamin B6 metabolism
1. pyridoxine oxidase, EC 1.1.3.12, 1.4.3.5
   O2 + Pyridoxine <-> Hydrogen peroxide + Pyridoxal  (cytosol)
2. pyridoxine 5'-phosphate oxidase
   O2 + Pyridoxine 5'-phosphate <-> Hydrogen peroxide + Pyridoxal 5'-phosphate  (cytosol)

Butanoate metabolism
1. succinate-semialdehyde dehydrogenase (NADP) reversible
   H2O + NADP+ + Succinic semialdehyde <-> 2 H+ + NADPH + Succinate  (cytosol)
2. HCO3 equilibration reaction, EC 4.2.1.1
   CO2 + H2O <-> H+ + Bicarbonate  (cytosol)

Glyoxylate Metabolism
1. glycerate kinase, EC 2.7.1.31
   ATP + (R)-Glycerate -> ADP + H+ + 3-Phospho-D-glycerate  (cytosol)
2. glyoxalate carboligase, EC 4.1.1.47
   H+ + 2 Glyoxylate -> CO2 + 2-Hydroxy-3-oxopropanoate  (cytosol)

Cofactor biosynthesis: Vitamin B12
1. Precorrin 5 <=> Precorrin 6X, EC 2.1.1.152
   H2O + S-Adenosyl-L-methionine + Precorrin 5 -> H+ + Acetate + S-Adenosyl-L-homocysteine + Precorrin 6A  (cytosol)
2. precorrin-8X methylmutase, EC 5.4.99.61
   H+ + Precorrin 8 -> Hydrogenobyrinate  (cytosol)

Tetrahydrobiopterin
1. 6-pyruvoyltetrahydropterin synthase, EC 4.2.3.12
   2-Amino-4-hydroxy-6-(erythro-1,2,3-trihydroxypropyl)dihydropteridine triphosphate -> Inorganic triphosphate + 6-Pyruvoyl-5,6,7,8-tetrahydropterin  (cytosol)

ROS Detoxification
1. catalase, EC 1.11.1.21, 1.11.1.6
   2 Hydrogen peroxide -> O2 + 2 H2O  (cytosol)

Heme Degradation
1. Heme oxygenase 1, EC 1.14.99.3
   5 H+ + 3 O2 + 3 NADPH + Protoheme -> 3 H2O + 3 NADP+ + Biliverdin + Fe2+ + Carbon monoxide  (cytosol)
2. Nad(p)h biliverdin reductase, EC 1.3.1.24
   H+ + NADPH + Biliverdin -> NADP+ + Bilirubin  (cytosol)

PHB byosynthesis
1. acetoacetyl CoA reductase, EC 1.1.1.36
   H+ + NADPH + Acetoacetyl-CoA -> NADP+ + (R)-3-Hydroxybutyryl-CoA  (cytosol)
2. PHB synthetasa
   (R)-3-Hydroxybutyryl-CoA + Growing PHB granule -> CoA + PHB granule  (cytosol)

Respiration
1. polyphosphate kinase
   ATP + Diphosphate <-> ADP + Inorganic triphosphate  (cytosol)

Carbon fixation
1. Ribulose-bisphosphate carboxylase, EC 1.13.11, 4.1.1.39
   O2 + D-Ribulose 1,5-bisphosphate -> 2 H+ + 3-Phospho-D-glycerate + 2-Phosphoglycolate  (cytosol)

TCA cycle
1. Pyruvate dehydrogenase (dihydrolipoamide dehydrogenase) reversible, EC 1.8.1, 1.8.1.4
   NAD+ + Dihydrolipoamide <-> H+ + NADH + Lipoamide  (cytosol)

Amino Acid Metabolism
1. puta3, EC 1.2.1.88, 1.5.1.12
   NAD+ + H2O + L-Glutamate 5-semialdehyde -> 2 H+ + NADH + L-Glutamate  (cytosol)

Sulfur Cysteine and methionine metabolism
1. ferredoxin-sulfite reductase, EC 1.8.7.1
   8 H+ + 6 Reduced ferredoxin + Sulfite -> 3 H2O + 6 Oxidized ferredoxin + Hydrogen sulfide  (cytosol)

Nucleotides
1. nucleoside-diphosphate kinase (ATP_dIDP), EC 2.7.4.6
   ATP + dIDP <-> ADP + dITP  (cytosol)
2. sulfate adenylyltransferase, EC 2.7.7.4
   ATP + H+ + Sulfate -> Diphosphate + Adenosine 5'-phosphosulfate  (cytosol)

cyanophycin metabolism
1. Cyanophycinase
   2 H2O + Cyanophycin (multi-Larginyl-poli [L--aspartic acid]) polimer (n+2) -> L-Aspartate + L-Arginine + Cyanophycin (multi-Larginyl-poli [L--aspartic acid]) polimer (n)  (cytosol)
2. Cyanophycin sinthetase
   2 ATP + L-Aspartate + L-Arginine + Cyanophycin (multi-Larginyl-poli [L--aspartic acid]) polimer (n) -> 2 ADP + 2 H+ + 2 Phosphate + Cyanophycin (multi-Larginyl-poli [L--aspartic acid]) polimer (n+2)  (cytosol)

Central Metabolism
1. glycerol-3-phosphate dehydrogenase (FAD), EC 1.1.5.3, 1.1.99.5
   FAD [cytosol] + Glycerol 3-phosphate [cytosol] -> Dihydroxyacetone phosphate [cytosol] + FADH2 [extracellular space]
2. ribulose-bisphosphate carboxylase, EC 4.1.1.39
   CO2 + H2O + D-Ribulose 1,5-bisphosphate -> 2 H+ + 2 3-Phospho-D-glycerate  (cytosol)

Steroid biosynthesis
1. squalene mutase (cyclizing), EC 5.4.99.17
   Squalene -> Diploptene  (cytosol)
2. squalene mutase (cyclizing), EC 4.2.1.129
   H2O + Squalene -> Diplopterol  (cytosol)

Purine metabolism
1. nucleoside-diphosphate kinase (ATP_IDP), EC 2.7.4.6
   ATP + IDP <-> ADP + ITP  (cytosol)
2. adenine phosphoribosyltransferase, EC 2.4.2.7
   Diphosphate + 5-Amino-1-(5-Phospho-D-ribosyl)imidazole-4-carboxamide <-> 5-Phospho-alpha-D-ribose 1-diphosphate + C04051  (cytosol)

Sterol Metabolism
1. Squalene synthase, EC 2.5.1.21
   H+ + NADPH + 2 Farnesyl diphosphate -> NADP+ + 2 Diphosphate + Squalene  (cytosol)

beta-Alanine metabolism
1. beta-Aminopropion aldehyde_NAD+ oxidoreductase
   NAD+ + H2O + beta-Aminopropion aldehyde -> 2 H+ + NADH + beta-Alanine  (cytosol)

Pyridoxine Metabolism
1. pyridoxal oxidase, EC 1.4.3.5
   0.5 O2 + 2 H2O + Ammonium + Pyridoxal <-> 2 Hydrogen peroxide + Pyridoxamine  (cytosol)

NAD Metabolism
1. NMN synthetase, EC 2.4.2.12
   H+ + 5-Phospho-alpha-D-ribose 1-diphosphate + Nicotinamide -> Diphosphate + NMN  (cytosol)
2. NAD synthase (glutamine-hydrolysing), EC 6.3.5.1
   ATP + H2O + L-Glutamine + Deamino-NAD+ -> H+ + NAD+ + Diphosphate + L-Glutamate + AMP  (cytosol)

Pyrimidine metabolism
1. pyruvate kinase(5), EC 2.7.1.40
   H+ + Phosphoenolpyruvate + IDP -> Pyruvate + ITP  (cytosol)
2. dCTP deaminase, EC 3.5.4.13
   H+ + H2O + CTP -> Ammonium + UTP  (cytosol)

Hydrogen production
1. Bidirectional [NiFe] Hydrogenase, EC 1.12.1.3, 1.12.1.5
   H+ + NADPH <-> NADP+ + H2  (cytosol)

Gluconeogenesis
1. pyruvate dehydrogenase (lipoamide), EC 1.2.4.1
   H+ + Pyruvate + Lipoamide -> CO2 + S-Acetyldihydrolipoamide  (cytosol)
2. pyruvate dehydrogenase (dihydrolipoamide) reversible, EC 2.3.1.12, 2.3.1.168
   CoA + S-Acetyldihydrolipoamide <-> Acetyl-CoA + Dihydrolipoamide  (cytosol)

Glycine, serine, alanine, and threonine metabolism
1. aspartate kinase, irreversible
   ATP + L-Aspartate -> ADP + 4-Phospho-L-aspartate  (cytosol)
2. homoserine dehydrogenase (NADH)
   NAD+ + L-Homoserine <-> H+ + NADH + L-Aspartate 4-semialdehyde  (cytosol)

Polyprenyl Metabolism
1. decaprenyl synthase, EC 2.5.1.91
   Farnesyl diphosphate + 7 Isopentenyl diphosphate -> 7 Diphosphate + all trans Decaprenyl diphosphate  (cytosol)
2. undecaprenyl-diphosphate synthase
   Isopentenyl diphosphate + all trans Decaprenyl diphosphate -> Diphosphate + Undecaprenyl diphosphate  (cytosol)

Phenylalanine metabolism
1. Phenylpyruvate_oxygen oxidoreductase (hydroxylating,decarboxylating), EC 1.13.11.27
   O2 + Phenylpyruvate -> CO2 + 2-Hydroxyphenylacetate  (cytosol)

Transport, Outer Membrane
1. Bicarbonate transport via diffusion (extracellular to periplasm)
   Bicarbonate [extracellular space] <-> Bicarbonate [periplasm]

Glycogen and sucrose metabolism
1. sucrose phosphate synthase, EC 2.4.1.14
   D-Fructose 6-phosphate + UDPglucose -> H+ + UDP + Sucrose 6-phosphate  (cytosol)
2. sucrose-phosphate phosphatase, EC 3.1.3.24
   H2O + Sucrose 6-phosphate -> Phosphate + Sucrose  (cytosol)

Tyrosine metabolism
1. 3,4-Dihydroxyphenylethyleneglycol_NAD+ oxidoreductase, EC 1.1.1.1
   H+ + 3,4-Dihydroxymandelaldehyde + NADH <-> 3,4-Dihydroxyphenylethyleneglycol + NAD+  (cytosol)
2. 4-Hydroxyphenylpyruvate_oxygen oxidoreductase, EC 1.13.11.27
   3-(4-Hydroxyphenyl)pyruvate + O2 -> CO2 + Homogentisate  (cytosol)

Cholesterol metabolism
1. farnesyltranstransferase, EC 2.5.1.29
   Farnesyl diphosphate + Isopentenyl diphosphate -> Diphosphate + Geranylgeranyl diphosphate  (cytosol)

Thiamin Biosynthesis
1. thiazole synthesis from xylulose
   Oxidized ferredoxin + L-Cysteine + L-Tyrosine + 1-deoxy-D-xylulose -> H+ + CO2 + H2O + Pyruvate + Ammonium + Reduced ferredoxin + 4-Hydroxy-benzyl alcohol + 4-Methyl-5-(2-hydroxyethyl)-thiazole  (cytosol)

Thiamine metabolism
1. 4-amino-5-hydroxymethyl-2-methylpyrimidine synthetase
   2 H+ + 5-amino-1-(5-phospho-D-ribosyl)imidazole -> Phosphate + 4-Amino-5-hydroxymethyl-2-methylpyrimidine + Glycolaldehyde  (cytosol)

CoA Biosynthesis
1. 4'-Phosphopantothenate:L-cysteine ligase, EC 6.3.2, 6.3.2.5
   ATP + L-Cysteine + D-4'-Phosphopantothenate -> H+ + Diphosphate + AMP + N-((R)-4-Phosphopantothenoyl)-L-cysteine  (cytosol)

Transport, extracellular
1. co transport via diffusion (extracellular to periplasm)
   Carbon monoxide [extracellular space] <-> Carbon monoxide [periplasm]

Urea cycle/amino group metabolism
1. arginase, EC 3.5.3.1
   H2O + L-Arginine -> Urea + Ornithine  (cytosol)

Calvin cycle/Pentose phosphate pathway
1. phosphoribulokinase, EC 2.7.1.19
   ATP + D-Ribulose 5-phosphate -> ADP + H+ + D-Ribulose 1,5-bisphosphate  (cytosol)

Folate biosynthesis
1. dihydroneopterin aldolase
   Dihydroneopterin -> Glycolaldehyde + 2-Amino-4-hydroxy-6-hydroxymethyl-7,8-dihydropteridine  (cytosol)
2. Dihydropteroate synthase
   4-Aminobenzoate + 2-Amino-4-hydroxy-6-hydroxymethyl-7,8-dihydropteridine -> H2O + Dihydropteroate  (cytosol)

Biomass and maintenance functions
1. Nucleoside-triphosphatase (ATP), EC 3.6.1.15, 3.6.1.3, 3.6.1.5
   ATP + H2O -> ADP + Phosphate + H+  (cytosol)

Galactose metabolism
1. UTP-glucose-1-phosphate uridylyltransferase
   H+ + UTP + D-Glucose 1-phosphate <-> Diphosphate + UDPglucose  (cytosol)
2. galactokinase
   ATP + D-Galactose -> ADP + H+ + alpha-D-Galactose 1-phosphate  (cytosol)

IMP Biosynthesis
1. phosphoribosylaminoimidazole carboxylase, EC 4.1.1.21
   CO2 + 5-amino-1-(5-phospho-D-ribosyl)imidazole <-> H+ + 5-amino-1-(5-phospho-D-ribosyl)imidazole-4-carboxylate  (cytosol)

Transport, ABC system
1. Urea transport via ABC system (periplasm)
   ATP [cytosol] + H2O [cytosol] + Urea [periplasm] -> ADP [cytosol] + H+ [cytosol] + Phosphate [cytosol] + Urea [cytosol]

Vitamin B12 metabolism
1. threonine-phosphate decarboxylase
   H+ + L-Threonine O-3-phosphate -> CO2 + D-1-Aminopropan-2-ol O-phosphate  (cytosol)

COA SYNTHESIS
1. pantetheine-phosphate adenylyltransferase
   ATP + H+ + Pantetheine 4'-phosphate <-> Diphosphate + Dephospho-CoA  (cytosol)

Tryptophan metabolism
1. aldehyde dehydrogenase (indole-3-acetaldehyde, NAD), EC 1.2.1.3
   NAD+ + H2O + Indole-3-acetaldehyde -> 2 H+ + NADH + Indole-3-acetate  (cytosol)

Peptidoglycan Metabolism
1. UDP-N-acetylmuramoyl-L-alanyl-D-glutamyl-L-lysyl-D-alanyl-D-alanine synthetase (gamma-glutamate), EC 6.3.2.10
   ATP + D-Alanyl-D-alanine + Reduced ferredoxin + UDP-N-acetylmuramoyl-L-alanyl-gamma-D-glutamyl-L-lysine -> ADP + Phosphate + Oxidized ferredoxin + UDP-N-acetylmuramoyl-L-alanyl-gamma-D-glutamyl-L-lysyl-D-alanyl-D-alanine  (cytosol)

Glutathione metabolism
1. glutathione peridoxase
   Hydrogen peroxide + 2 Reduced glutathione <-> 2 H2O + Oxidized glutathione  (cytosol)
2. glutathione hydralase (periplasmic), EC 3.4.19, 3.4.19.13
   H2O + Reduced glutathione -> L-Glutamate + Cys-Gly  (cytosol)

Glycine and Serine Metabolism
1. phosphoglycerate dehydrogenase reversible, EC 1.1.1.95
   NAD+ + 3-Phospho-D-glycerate -> H+ + NADH + 3-Phosphohydroxypyruvate  (cytosol)
2. glycine hydroxymethyltransferase, reversible, EC 2.1.2.1
   5,6,7,8-Tetrahydrofolate + L-Serine <-> H2O + Glycine + 5,10-Methylenetetrahydrofolate  (cytosol)

Cofactor and Prosthetic Group Biosynthesis, Porphyrin and Chlorophyll Metabolism
1. cobaltochelatase, EC 6.6.1.2
   ATP + H2O + Co2+ + Hydrogenobyrinate a,c diamide -> ADP + 2 H+ + Phosphate + Cob(II)yrinate a,c diamide  (cytosol)

Heme synthesis
1. glutamate-1-semialdehyde aminotransferase
   L-Glutamate 1-semialdehyde -> 5-Amino-4-oxopentanoate  (cytosol)

Inositol phosphate metabolism
1. myo-Inositol-1-phosphate synthase, EC 5.5.1.4
   D-Glucose 6-phosphate -> 1D-myo-Inositol 1-phosphate  (cytosol)

Terpenoid Biosynthesis
1. geranylgeranyl diphosphate reductase, EC 1.3.1.83
   3 H+ + 3 NADPH + Geranylgeranyl diphosphate -> 3 NADP+ + Phytyl diphosphate  (cytosol)

Phenylalanine, tyrosine and tryptophan biosynthesis
1. Anthranilate synthase 2, EC 4.1.3.27
   chorismate + Ammonium -> H+ + Pyruvate + H2O + Anthranilate  (cytosol)

Glycerolipid metabolism
1. D-Glyceraldehyde dehydrogenase, EC 1.2.1.3
   NAD+ + H2O + D-Glyceraldehyde <-> 2 H+ + NADH + (R)-Glycerate  (cytosol)

Phylloquinone biosynthesis
1. demethylphylloquinone methyltransferase, EC 2.1.1.163
   S-Adenosyl-L-methionine + Demethylphylloquinone -> H+ + S-Adenosyl-L-homocysteine + Phylloquinone  (cytosol)

Glycine, serine and threonine metabolism
1. L-serine ammonia-lyase, EC 4.3.1.15, 4.3.1.17, 4.3.1.19
   L-Serine -> Pyruvate + Ammonium  (cytosol)

Methionine and cysteine metabolism
1. serine O-acetyltransferase, irreversible
   Acetyl-CoA + L-Serine -> CoA + O-Acetyl-L-serine  (cytosol)

Purine synthesis
1. phosphoribosylglycinamide synthetase
   ATP + Glycine + 5-Phospho-beta-D-ribosylamine -> ADP + H+ + Phosphate + N1-(5-Phospho-D-ribosyl)glycinamide  (cytosol)
2. phosphoribosylaminoimidazolesuccinocarboxamide synthase
   ATP + L-Aspartate + 5-amino-1-(5-phospho-D-ribosyl)imidazole-4-carboxylate <-> ADP + H+ + Phosphate + (S)-2-[5-Amino-1-(5-phospho-D-ribosyl)imidazole-4-carboxamido]succinate  (cytosol)

UREA CYCLE
1. urease, EC 3.5.1.5
   2 H+ + H2O + Urea -> CO2 + 2 Ammonium  (cytosol)

Photorespiration/Glyoxylate Degredation
1. oxalate decarboxylase, EC 4.1.1.2
   H+ + Oxalate -> CO2 + Formate  (cytosol)

Transport: Thylakoid Membrane
1. O2 transport (diffusion), lumen
   O2 [thylakoid lumen] <-> O2 [cytosol]
2. H2O transport via diffusion (tilacoid)
   H2O [thylakoid lumen] <-> H2O [cytosol]

Aminosugar metabolism
1. UDP-N-acetyl-D-glucosamine 2-epimerase (Hydrolysis), EC 3.2.1.183, 5.1.3.14, 5.1.3.7
   H2O + UDP-N-acetyl-D-glucosamine <-> H+ + UDP + N-Acetyl-D-mannosamine  (cytosol)

Carbohydrate Metabolism
1. Acetolactate decarboxylase, EC 4.1.1.5
   (S)-2-Acetolactate + H+ <-> CO2 + R-Acetoin  (cytosol)